Selenocompound metabolism in Haloferax volcanii (strain ATCC 29605 / DSM 3757 / JCM 8879 / NBRC 14742 / NCIMB 2012 / VKM B-1768 / DS2)
Subsystem of Path2Models BMID000000140545, a genome-scale metabolic model of Haloferax volcanii (strain ATCC 29605 / DSM 3757 / JCM 8879 / NBRC 14742 / NCIMB 2012 / VKM B-1768 / DS2). It holds 9 reactions and 10 genes.
The model assigns no subsystems; reactions are grouped by the KEGG pathway of their KEGG reaction, so a group may be only a fragment of its pathway. Arrows are two-way because the pipeline did not curate directions.

reaction | equation | compartment | EC | gene rule | PMID
MNXR15372_i: Hydrogen selenide:NADP+ oxidoreductase | 2 H(+) + 3 H2O + 3 NADP(+) + hydrogen selenide <=> 5 H(+) + selenous acid + 3 NADPH | intracellular | 1.8.1.2, 1.8.1.9 | HVO_RS09650 or HVO_RS10095 | -
MNXR57189_i: L-selenocysteine selenide-lyase (L-alanine-forming) | H(+) + L-alanine zwitterion + an oxidized electron acceptor + hydrogen selenide <=> AH2 + L-selenocysteine zwitterion | intracellular | 4.4.1.16 | sufS | -
MNXR61123_i: Se-methyl-L-selenocysteine methaneselenol-lyase (deaminating; pyruvate-forming) | H2O + Se-methyl-L-selenocysteine zwitterion <=> NH4(+) + pyruvate + methylselenol | intracellular | 4.4.1.16 | sufS | -
MNXR59707_i: Selenomethionine methanethiol-lyase (deaminating) | NH4(+) + 2-oxobutanoate + methylselenol <=> L-selenomethionine + H2O | intracellular | 4.4.1.1, 4.4.1.11 | HVO_RS18950 | -
MNXR59708_i: Selenomethionine:tRNAMet ligase (AMP-forming) | diphosphate(3-) + AMP + Sem-tRNA(Met) <=> L-selenomethionine + ATP + tRNA(Met) | intracellular | 6.1.1.10 | metG | -
MNXR61122_i: 5-methyltetrahydropteroyltri-L-glutamate:L-selenohomocysteine Se-methyltransferase | 5 H(+) + L-selenomethionine + tetrahydropteroyltri-L-glutamate(4-) <=> 5 H(+) + selenohomocysteine + 5-methyltetrahydropteroyltri-L-glutamate(4-) | intracellular | 2.1.1.13, 2.1.1.14 | HVO_RS17950 or HVO_RS17955 or MetaCyc_GCOK_2746_MONOMER | -
MNXR15847_i: Selenocystathionine L-homocysteine-lyase (deaminating) | 2 H(+) + NH4(+) + pyruvate + selenohomocysteine <=> 2 H(+) + L-selenocystathionine + H2O | intracellular | 4.4.1.8 | MetaCyc_GCOK_2754_MONOMER | -
MNXR61128_i: methaneselenol:NADP+ oxidoreductase | 2 H2O + 2 NADP(+) + methylselenol <=> 2 H(+) + Methylselenic acid + 2 NADPH | intracellular | 1.8.1.9 | HVO_RS09650 or HVO_RS10095 | -
MNXR55908_i: ATP:selenate adenylyltransferase | 2 H(+) + selenic acid + ATP <=> 2 H(+) + diphosphate(3-) + adenosine 5'-phosphoselenate | intracellular | 2.7.7.4 | MetaCyc_GCOK_1083_MONOMER | -